Reactions with no subsystem in [Firmicutes] bacterium CAG:313 (metagenomic species pangenome msp_0821) (part 2 of 3)
Subsystem of Gut microbiome atlas model msp_0821, a genome-scale metabolic model of [Firmicutes] bacterium CAG:313 (metagenomic species pangenome msp_0821). It holds 471 reactions.

- H2O + 1-tetradec-7-enoyl-sn-glycerol 3-phosphate → H+ + Glycerol-3-phosphate + tetradecenoate in the cytosol. Lysophospholipase L1 (2-acylglycerophosphotidate, n-C14:1) (periplasm) (EC 3.1.1.5), no gene assigned.
- ATP + H+ + tetradecenoate + 2-Acyl-sn-glycero-3-phosphoethanolamine tetradec-7-enoyl → PPi + AMP + phosphatidylethanolamine ditetradec-7-enoyl in the cytosol. 2-acyl-glycerophospho-ethanolamine acyltransferase (n-C14:1) (EC 2.3.1.40), no gene assigned.
- 2 H+ + phosphatidylserine ditetradec-7-enoyl ⇌ CO2 + phosphatidylethanolamine ditetradec-7-enoyl in the cytosol. Phosphatidylserine decarboxylase (n-C14:1) (EC 4.1.1.65), no gene assigned.
- ATP + H+ + tetradecenoate + 2-Acyl-sn-glycero-3-phosphoglycerol tetradec-7-enoyl → PPi + AMP + Phosphatidylglycerol ditetradec-7-enoyl in the cytosol. 2-acyl-glycerophospho-glycerol acyltransferase (n-C14:1) (EC 2.3.1.40), no gene assigned.
- ATP + CoA + H+ + tetradecenoate → PPi + AMP + Tetradecenoyl-CoA in the cytosol. fatty-acid-CoA ligase (tetradecenoate transport via vectoral Co-A coupling) (EC 6.2.1.3), no gene assigned.
- CTP + 1,2-didodecanoyl-sn-glycerol 3-phosphate ⇌ PPi + CDP-1,2-didodecanoylglycerol in the cytosol. CDP-diacylglycerol synthetase (n-C12:0) (EC 2.7.7.41), no gene assigned.
- L-Serine + CDP-1,2-didodecanoylglycerol → CMP + H+ + phosphatidylserine didodecanoyl in the cytosol. Phosphatidylserine syntase (n-C12:0) (EC 2.7.8.8), no gene assigned.
- 2 H+ + phosphatidylserine didodecanoyl ⇌ CO2 + phosphatidylethanolamine didodecanoyl in the cytosol. Phosphatidylserine decarboxylase (n-C12:0) (EC 4.1.1.65), no gene assigned.
- CTP + 1,2-dioctadec-11-enoyl-sn-glycerol 3-phosphate ⇌ PPi + CDP-1,2-dioctadec-11-enoylglycerol in the cytosol. CDP-diacylglycerol synthetase (n-C18:1) (EC 2.7.7.41), no gene assigned.
- L-Serine + CDP-1,2-dioctadec-11-enoylglycerol → CMP + H+ + phosphatidylserine dioctadec-11-enoyl in the cytosol. Phosphatidylserine syntase (n-C18:1) (EC 2.7.8.8), no gene assigned.
- CTP + 1,2-dihexadec-9-enoyl-sn-glycerol 3-phosphate ⇌ PPi + CDP-1,2-dihexadec-9-enoylglycerol in the cytosol. CDP-diacylglycerol synthetase (n-C16:1) (EC 2.7.7.41), no gene assigned.
- L-Serine + CDP-1,2-dihexadec-9-enoylglycerol → CMP + H+ + phosphatidylserine dihexadec-9-enoyl in the cytosol. Phosphatidylserine syntase (n-C16:1) (EC 2.7.8.8), no gene assigned.
- CTP + 1,2-ditetradec-7-enoyl-sn-glycerol 3-phosphate ⇌ PPi + CDP-1,2-ditetradec-7-enoylglycerol in the cytosol. CDP-diacylglycerol synthetase (n-C14:1) (EC 2.7.7.41), no gene assigned.
- L-Serine + CDP-1,2-ditetradec-7-enoylglycerol → CMP + H+ + phosphatidylserine ditetradec-7-enoyl in the cytosol. Phosphatidylserine syntase (n-C14:1) (EC 2.7.8.8), no gene assigned.
- H2O + 1-dodecanoyl-sn-glycerol 3-phosphate → H+ + Glycerol-3-phosphate + ddca in the cytosol. Lysophospholipase L1 (2-acylglycerophosphotidate, n-C12:0) (periplasm) (EC 3.1.1.5), no gene assigned.
- ATP + H+ + ddca + 2-Acyl-sn-glycero-3-phosphoethanolamine dodecanoyl → PPi + AMP + phosphatidylethanolamine didodecanoyl in the cytosol. 2-acyl-glycerophospho-ethanolamine acyltransferase (n-C12:0) (EC 2.3.1.40), no gene assigned.
- ATP + H+ + ddca + 2-Acyl-sn-glycero-3-phosphoglycerol dodecanoyl → PPi + AMP + Phosphatidylglycerol didodecanoyl in the cytosol. 2-acyl-glycerophospho-glycerol acyltransferase (n-C12:0) (EC 2.3.1.40), no gene assigned.
- ATP + CoA + H+ + ddca → PPi + AMP + Lauroyl-CoA in the cytosol. fatty-acid-CoA ligase (dodecanoate transport via vectoral Co-A coupling) (EC 6.2.1.3), no gene assigned.
- H2O + Glycerone-phosphate → Phosphate + H+ + Glycerone in the cytosol. Glycerone phosphate phosphohydrolase (alkaline optimum) (EC 3.1.3.1), no gene assigned.
- H2O + sn-glycero-3-Phospho-1-inositol → Glycerol-3-phosphate + L-Inositol in the cytosol. sn-Glycero-3-phospho-1-inositol glycerophosphohydrolase (EC 3.1.4.44, 3.1.4.46), no gene assigned.
- H2O + Arylsulfate → Sulfate + H+ + Phenol in the cytosol. Phenol sulfate sulfohydrolase (EC 3.1.6.1), no gene assigned.
- H2O + ATP + GTP + Sulfate → Phosphate + PPi + GDP + APS in the cytosol. Sulfate adenyltransferase (EC 2.7.7.4), no gene assigned.
- APS + trdrd → AMP + Sulfite + trdox in the cytosol. APSPTi (EC 1.8.4.10), no gene assigned.
- H2O + Cystathionine ⇌ NH3 + Pyruvate + Homocysteine in the cytosol. Cystathionine L-homocysteine-lyase (deaminating) (EC 4.4.1.8), no gene assigned.
- CoA + Pyruvate + Oxidizedferredoxin → CO2 + Acetyl-CoA + H+ + Reducedferredoxin in the cytosol. rxn05938 (EC 1.2.7.1), no gene assigned.
- NADP + H+ + Reducedferredoxin ⇌ NADPH + Oxidizedferredoxin in the cytosol. Ferredoxin:NADP+ oxidoreductase (EC 1.18.1.2), no gene assigned.
- 2 Oxidizedferredoxin + H2 → 2 H+ + 2 Reducedferredoxin in the cytosol. Reduced ferredoxin:H+ oxidoreductase (EC 1.12.7.2), no gene assigned.
- CoA + 2-Oxobutyrate + Oxidizedferredoxin ⇌ CO2 + H+ + Propionyl-CoA + Reducedferredoxin in the cytosol. 2-oxobutanoate:ferredoxin 2-oxidoreductase (CoA-propionylating) (EC 1.2.7.1, 1.2.7.2), no gene assigned.
- CoA + Pyruvate + FMN + H+ → CO2 + Acetyl-CoA + FMNH2 in the cytosol. PDH2 (EC 1.2.7.1), no gene assigned.
- 5-10-Methylenetetrahydrofolate + dUMP + FMNH2 ⇌ FMN + Tetrahydrofolate + dTMP in the cytosol. TMDSf (EC 2.1.1.45), no gene assigned.
- NAD + Tetrahydrofolate → NADH + 3 H+ + Folate in the cytosol. 5,6,7,8-Tetrahydrofolate:NAD+ oxidoreductase (EC 1.5.1.3), no gene assigned.
- NADP + Tetrahydrofolate → NADPH + 3 H+ + Folate in the cytosol. 5,6,7,8-Tetrahydrofolate:NADP+ oxidoreductase (EC 1.5.1.3), no gene assigned.
- H2O + Pyruvate + Glyceraldehyde3-phosphate → Phosphate + CO2 + 1-Deoxy-D-xylulose in the cytosol. Hypothetical enzyme, no gene assigned.
- L-Tyrosine + L-Cysteine + 1-Deoxy-D-xylulose → H2O + CO2 + NH3 + Pyruvate + 2 H+ + 4-Methyl-5--2-hydroxyethyl-thiazole + 4-Hydroxy-benzylalcohol in the cytosol. thiazole synthesis from xylulose, no gene assigned.
- Pyruvate + dCTP ⇌ Phosphoenolpyruvate + dCDP in the cytosol. rxn90004 (EC 2.7.1.40), no gene assigned.
- Phosphoenolpyruvate + CDP → Pyruvate + CTP in the cytosol. CTP:pyruvate O2-phosphotransferase (EC 2.7.1.40), no gene assigned.
- Pyruvate + TTP ⇌ Phosphoenolpyruvate + dTDP in the cytosol. rxn90005 (EC 2.7.1.40), no gene assigned.
- UDP + Phosphoenolpyruvate → Pyruvate + UTP in the cytosol. UTP:pyruvate O2-phosphotransferase (EC 2.7.1.40), no gene assigned.
- UTP + D-fructose-6-phosphate → UDP + D-fructose-1,6-bisphosphate in the cytosol. UTP:D-fructose-6-phosphate 1-phosphotransferase (EC 2.7.1.11), no gene assigned.
- UTP + Sedoheptulose7-phosphate → UDP + Sedoheptulose 1,7-bisphosphate in the cytosol. UTP:Sedoheptulose 7-phosphate 1-phosphotransferase (EC 2.7.1.11), no gene assigned.
- UTP + N-Acetyl-D-glucosamine1-phosphate ⇌ PPi + UDP-N-acetyl-D-galactosamine in the cytosol. UDP-N-acetylglucosamine diphosphorylase (EC 2.7.7.23), no gene assigned.
- H2O + UDP-N-acetyl-D-galactosamine → UMP + N-Acetyl-D-galactosamine 1-phosphate in the cytosol. UDP-N-acetyl-D-galactosamine pyrophosphohydrolase (periplasm) (EC 3.6.1.45), no gene assigned.
- Undecaprenylphosphate + UDP-N-acetylmuramoyl-L-alanyl-D-glutamyl-L-lysyl-D-alanyl-D-alanine ⇌ UMP + N-acetylmuramoyl-L-alanyl-D-glutamyl-L-lysyl-D-alanyl-D-alanine-diphosphoundecaprenol in the cytosol. UDPMurAc(oyl-L-Ala-D-gamma-Glu-L-Lys-D-Ala-D-Ala):undecaprenyl- (EC 2.7.8.13), no gene assigned.
- UDP-N-acetylglucosamine + N-acetylmuramoyl-L-alanyl-D-glutamyl-L-lysyl-D-alanyl-D-alanine-diphosphoundecaprenol ⇌ UDP + Undecaprenyl-diphospho-N-acetylmuramoyl-(N-acetylglucosamine)-L-alanyl-D-glutamyl-L-lysyl-D-alanyl-D-alanine in the cytosol. UDP-N-acetylglucosamine-N-acetylmuramyl-(pentapeptide)pyrophosphoryl-undecaprenol N-acetylglucosamine transferase (EC 2.4.1.227), no gene assigned.
- ATP + NH3 + Undecaprenyl-diphospho-N-acetylmuramoyl-(N-acetylglucosamine)-L-alanyl-D-glutamyl-L-lysyl-D-alanyl-D-alanine → ADP + Phosphate + H+ + Undecaprenyl-diphospho-N-acetylmuramoyl-(N-acetylglucosamine)-L-alanyl-D-glutaminyl-L-lysyl-D-alanyl-D-alanine in the cytosol. Undecaprenyl-diphospho-N-acetylmuramoyl-(N-acetylglucosamine)- (EC 6.3.1.2), no gene assigned.
- Phosphoenolpyruvate + IDP → Pyruvate + ITP in the cytosol. ITP:pyruvate O2-phosphotransferase (EC 2.7.1.40), no gene assigned.
- ITP + D-fructose-6-phosphate → IDP + D-fructose-1,6-bisphosphate in the cytosol. ITP:D-fructose-6-phosphate 1-phosphotransferase (EC 2.7.1.11), no gene assigned.
- AMP + ITP ⇌ ADP + IDP in the cytosol. adentylate kinase (ITP) (EC 2.7.4.3), no gene assigned.
- ITP + Sedoheptulose7-phosphate → IDP + Sedoheptulose 1,7-bisphosphate in the cytosol. ITP:Sedoheptulose 7-phosphate 1-phosphotransferase (EC 2.7.1.11), no gene assigned.
- CTP + D-fructose-6-phosphate → CDP + D-fructose-1,6-bisphosphate in the cytosol. CTP:D-fructose-6-phosphate 1-phosphotransferase (EC 2.7.1.11), no gene assigned.
- CTP + Sedoheptulose7-phosphate → CDP + Sedoheptulose 1,7-bisphosphate in the cytosol. CTP:Sedoheptulose 7-phosphate 1-phosphotransferase (EC 2.7.1.11), no gene assigned.
- CTP + flavodoxin (reduced) ⇌ H2O + dCTP + flavodoxin (oxidized) in the cytosol. ribonucleoside-triphosphate reductase (CTP) (flavodoxin), no gene assigned.
- NADPH + H+ + flavodoxin (oxidized) ⇌ NADP + flavodoxin (reduced) in the cytosol. flavodoxin reductase (NADPH) (EC 1.18.1.2), no gene assigned.
- ATP + flavodoxin (reduced) ⇌ H2O + dATP + flavodoxin (oxidized) in the cytosol. ribonucleoside-triphosphate reductase (ATP) (flavodoxin), no gene assigned.
- H+ + dATP + 3-Phosphoglycerate ⇌ dADP + 1,3-Bisphospho-D-glycerate in the cytosol. rxn90003 (EC 2.7.2.3), no gene assigned.
- H+ + 3-Phosphoglycerate + dGTP ⇌ 1,3-Bisphospho-D-glycerate + dGDP in the cytosol. rxn90002 (EC 2.7.2.3), no gene assigned.
- CTP + L-Cysteine + 4-phosphopantothenate → Phosphate + H+ + CDP + (R)-4'-Phosphopantothenoyl-L-cysteine in the cytosol. phosphopantothenate-cysteine ligase (EC 6.3.2.5), no gene assigned.
- H2O + S-Ribosylhomocysteine → D-Ribose + Homocysteine in the cytosol. S-(5-deoxy-D-ribos-5-yl)-L-homocysteine homocysteine-lyase (EC 4.4.1.21), no gene assigned.
- Citrate ⇌ Isocitrate in the cytosol. citrate hydro-lyase (EC 4.2.1.3), no gene assigned.
- ATP + CELB → ADP + cellobiose 6-phoshate in the cytosol. ATP:cellobiose 6-phosphotransferase (EC 2.7.1.85), no gene assigned.
- H2O + cellobiose 6-phoshate → D-Glucose + D-glucose-6-phosphate in the cytosol. 6-Phospho-beta-D-glucosyl-(1,4)-D-gluxose glucohydrolase (EC 3.2.1.86), no gene assigned.
- D-Glucose ⇌ D-Fructose in the cytosol. xylose isomerase (EC 5.3.1.5), no gene assigned.
- Maltose + Maltohexaose ⇌ D-Glucose + Maltoheptaose in the cytosol. Amylomaltase (maltohexaose) (EC 2.4.1.25), no gene assigned.
- ATP + D-Glucose → ADP + beta-D-Glucose 6-phosphate in the cytosol. Glucokinase (EC 2.7.1.2), no gene assigned.
- H2O + alpha-Methyl-D-glucoside ⇌ D-Glucose + Methanol in the cytosol. beta-glucosidase (methyl-alpha-D-glucoside) (EC 3.2.1.21), no gene assigned.
- H2O + beta-Methylglucoside ⇌ D-Glucose + Methanol in the cytosol. beta-glucosidase (EC 3.2.1.21), no gene assigned.
- H2O + Protein glutamate methyl ester ⇌ H+ + Methanol + Protein glutamate in the cytosol. Protein-L-glutamate-O4-methyl-ester acylhydrolase (EC 3.1.1.61), no gene assigned.
- S-Adenosyl-L-methionine + Protein glutamate → S-Adenosyl-homocysteine + Protein glutamate methyl ester in the cytosol. S-Adenosyl-L-methionine:protein-L-glutamate O-methyltransferase (EC 2.1.1.80), no gene assigned.
- D-glucose-6-phosphate ⇌ D-fructose-6-phosphate in the cytosol. D-Glucose-6-phosphate ketol-isomerase (EC 5.3.1.9), no gene assigned.
- PPi + D-fructose-6-phosphate → Phosphate + H+ + D-fructose-1,6-bisphosphate in the cytosol. Pyrophosphate:D-fructose-6-phosphate 1-phosphotransferase (EC 2.7.1.90), no gene assigned.
- H2O + Lactose-6-phosphate → Phosphate + H+ + LACT in the cytosol. Lactose 6-phosphate galactohydrolase (EC 3.2.1.23), no gene assigned.
- H2O + LACT → D-Glucose + Galactose in the cytosol. Lactose galactohydrolase (EC 3.2.1.108, 3.2.1.23), no gene assigned.
- beta D-Galactose ⇌ Galactose in the cytosol. aldose-1-epimerase (EC 5.1.3.3), no gene assigned.
- H2O + N-Acetyl-O-acetylneuraminate → Acetate + H+ + Neu5Ac in the cytosol. N-Acyl-O-acetylneuraminate O-acetylesterase (EC 3.1.1.53), no gene assigned.
- NADH + H+ + 3-Oxo-2-methylpropanoate → NAD + 3-Hydroxyisobutyrate in the cytosol. 3-Hydroxy-2-methylpropanoate:NAD+ oxidoreductase (EC 1.1.1.31, 1.1.1.35), no gene assigned.
- Phosphate + N-D-Ribosylpyrimidine ⇌ Pyrimidine + Ribose 1-phosphate in the cytosol. Pyrimidine-nucleoside:orthophosphate alpha-D-ribosyltransferase (EC 2.4.2.2), no gene assigned.
- Phosphate + H+ + Nebularine ⇌ Purine + Ribose 1-phosphate in the cytosol. Purine nucleoside:orthophosphate ribosyltransferase (EC 2.4.2.1), no gene assigned.
- NADPH + H+ + 5-Dehydroshikimate → NADP + Shikimate in the cytosol. Shikimate:NADP+ 5-oxidoreductase (EC 1.1.1.25), no gene assigned.
- NADPH + H+ + Cholestenone → NADP + 5alpha-Cholestan-3-one in the cytosol. 5alpha-cholestan-3-one:NADP+ delta7-oxidoreductase (EC 1.3.1.22), no gene assigned.
- H2O + 3-Lysolecithin → Carboxylic acid + H+ + Glycerophosphocholine in the cytosol. 2-Acyl-sn-glycero-3-phosphocholine acylhydrolase (EC 3.1.1.5), no gene assigned.
- dTDPglucose ⇌ dTDP-galactose in the cytosol. dTDPglucose 4-epimerase (EC 5.1.3.2), no gene assigned.
- H2O + 3'-Ribonucleotide → Phosphate + H+ + Ribonucleoside in the cytosol. 3'-Ribonucleotide phosphohydrolase (EC 3.1.3.6), no gene assigned.
- H2O + O2 + 2,5-Dihydroxypyridine → Formate + 2 H+ + Maleamate in the cytosol. 2,5-Dihydroxypyridine:oxygen 5,6-oxidoreductase (EC 1.13.11.9), no gene assigned.
- H2O + Formyl-L-methionyl peptide ⇌ Formate + H+ + Methionyl peptide in the cytosol. Formyl-L-methionyl peptide amidohydrolase (EC 3.5.1.88), no gene assigned.
- NADPH + H+ + Palmitoylglycerone phosphate → NADP + 1-Palmitoylglycerol 3-phosphate in the cytosol. 1-Palmitoylglycerol-3-phosphate:NADP+ oxidoreductase (EC 1.1.1.101), no gene assigned.
- H2O + 2',3'-Cyclic nucleotide → Nucleoside 3'-phosphate in the cytosol. Nucleoside-2',3'-cyclic-phosphate 3'-nucleotidohydrolase (EC 3.1.4.16), no gene assigned.
- H2O + Galactosylglycerol → Glycerol + Galactose in the cytosol. Galactosylglycerol galactohydrolase (EC 3.2.1.23), no gene assigned.
- NAD + (S,S)-2,3-Butanediol ⇌ NADH + H+ + (S)-Acetoin in the cytosol. (S,S)-Butane-2,3-diol:NAD+ oxidoreductase (EC 1.1.1.76), no gene assigned.
- H2O + Digalactosylceramide → Galactose + Cerebroside in the cytosol. Digalactosylceramide galactohydrolase (EC 3.2.1.22), no gene assigned.
- H2O + N-Acetylmuramoyl-Ala ⇌ L-Alanine + N-Acetyl-D-muramoate in the cytosol. N-Acetylmuramoyl-Ala amidohydrolase (EC 3.5.1.28), no gene assigned.
- H2O + N-Acetylmuramoyl-Ala ⇌ L-Alanine + N-Acetylmuramate in the cytosol. N-Acetylmuramoyl-Ala amidohydrolase (EC 3.5.1.28), no gene assigned.
- H2O + Globoside → N-Acetyl-D-chondrosamine + Trihexosylceramide in the cytosol. Trihexosylceramide N-acetylhexosaminohydrolase (EC 3.2.1.52), no gene assigned.
- 3-Phospho-D-erythronate ⇌ H2O + Phosphoenol-4-deoxy-3-tetrulosonate in the cytosol. 3-Phospho-D-erythronate hydro-lyase (EC 4.2.1.11), no gene assigned.
- NADH + H+ + Androstanolone → NAD + Androstan-3alpha,17beta-diol in the cytosol. Androstan-3alpha,17beta-diol:NAD+ oxidoreductase (EC 1.1.1.53), no gene assigned.
- H2O + Glycoprotein N-acetyl-D-glucosaminyl-phospho-D-mannose → N-Acetyl-D-glucosamine + Glycoprotein phospho-D-mannose in the cytosol. Glycoprotein-N-acetyl-D-glucosaminyl-phospho-D-mannose (EC 3.1.4.45), no gene assigned.
- H2O + 1-Alkenylglycerophosphocholine → H+ + Glycerophosphocholine + Alkenate in the cytosol. 1-(1-Alkenyl)-sn-glycero-3-phosphocholine acylhydrolase (EC 3.1.1.5), no gene assigned.
- H2O + ATP + Selenomethionine ⇌ Phosphate + PPi + Se-Adenosylselenomethionine in the cytosol. ATP:L-methione S-adenosyltransferase (EC 2.5.1.6), no gene assigned.
- NAD + 5beta-Cholestane-3alpha,7alpha,26-triol ⇌ NADH + H+ + 3alpha,7alpha-Dihydroxy-5beta-cholestan-26-al in the cytosol. rxn03282 (EC 1.1.1.1), no gene assigned.
- ATP + Adenylylselenate ⇌ ADP + H+ + 3'-Phosphoadenylylselenate in the cytosol. ATP:adenylylsulfate 3'-phosphotransferase (EC 2.7.1.25), no gene assigned.
- H2O + Se-Adenosylselenohomocysteine ⇌ Adenosine + Selenohomocysteine in the cytosol. Se-Adenosylselenohomocysteine hydrolase (EC 3.3.1.1), no gene assigned.
- 2 H2O + 4 H+ + Bilirubin-bisglucuronoside → 2 Glucuronate + D-Urobilinogen in the cytosol. Bilirubin beta-diglucuronide glucuronosohydrolase (EC 3.2.1.31), no gene assigned.
- 2 H2O + 6 H+ + Bilirubin-bisglucuronoside + Donor ⇌ 2 Glucuronate + D-Urobilinogen + Oxidized donor in the cytosol. Bilirubin beta-diglucuronide glucuronosohydrolase (EC 1.-.-.-, 3.2.1.31), no gene assigned.
- ATP + NH3 + Undecaprenyl-diphospho-N-acetylmuramoyl--N-acetylglucosamine-L-ala-D-glu-meso-2-6-diaminopimeloyl-D-ala-D-ala → ADP + Phosphate + H+ + Undecaprenyl-diphospho-N-acetylmuramoyl-(N-acetylglucosamine)-L-alanyl-D-glutaminyl-meso-2,6-diaminopimeloyl-D-alanyl-D-alanine in the cytosol. Undecaprenyl-diphospho-N-acetylmuramoyl-(N-acetylglucosamine)- (EC 6.3.1.2), no gene assigned.
- H2O + GA1 → Galactose + GA2 in the cytosol. Gal-beta1->3GalNAc-beta1->4Gal-beta1->4Glc-beta1->1'Cer (EC 3.2.1.23), no gene assigned.
- H2O + GA2 → N-Acetyl-D-chondrosamine + LacCer in the cytosol. beta-D-Galactosyl-1,4-beta-D-glucosylceramide (EC 3.2.1.52), no gene assigned.
- H2O + GQ1 → Neu5Ac + GT1b in the cytosol. Acylneuraminyl hydrolase (EC 3.2.1.18), no gene assigned.
- H2O + GT1b → Neu5Ac + GD1b in the cytosol. rxn03467 (EC 3.2.1.18), no gene assigned.
- trans-3-Chloro-2-propene-1-ol → 2 H+ + 3-Chloroallyl aldehyde in the cytosol. rxn03548 (EC 1.1.1.1), no gene assigned.
- cis-3-Chloro-2-propene-1-ol → 2 H+ + 3-Chloroallyl aldehyde in the cytosol. rxn03549 (EC 1.1.1.1), no gene assigned.
- H2O + 2-Hydroxy-5-methyl-cis,cis-muconic semialdehyde → Formate + H+ + 2-Oxohex-trans-4-enoate in the cytosol. 2-Hydroxy-5-methyl-cis,cis-muconic semialdehyde formylhydrolase (EC 3.7.1.9), no gene assigned.
- TPP + D-Xylulose5-phosphate ⇌ Glyceraldehyde3-phosphate + 2-(1,2-Dihydroxyethyl)-TPP in the cytosol. D-xylulose-5-phosphate:thiamin diphosphate (EC 2.2.1.1, 2.2.1.3), no gene assigned.
- TPP + Sedoheptulose7-phosphate ⇌ ribose-5-phosphate + 2-(1,2-Dihydroxyethyl)-TPP in the cytosol. D-Sedoheptulose-7-phosphate:thiamin diphosphate (EC 2.2.1.1), no gene assigned.
- NADPH + H+ + GDP-4-keto-6-L-deoxygalactose → NADP + GDP-L-fucose in the cytosol. rxn04866 (EC 1.1.1.271), no gene assigned.
- NADPH + H+ + CoA-disulfide → NADP + 2 CoA in the cytosol. CoA:NADP+ oxidoreductase (EC 1.8.1.14), no gene assigned.
- Isopentenyldiphosphate + all trans Decaprenyl diphosphate → PPi + Bactoprenyl diphosphate in the cytosol. di-trans,poly-cis-decaprenyl-diphosphate:isopentenyl-diphosphate (EC 2.5.1.31), no gene assigned.
- Undecaprenyl-diphospho-N-acetylmuramoyl--N-acetylglucosamine-L-ala-D-glu-meso-2-6-diaminopimeloyl-D-ala-D-ala + two linked disacharide pentapeptide murein units (uncrosslinked, middle of chain) ⇌ Bactoprenyl diphosphate + three linked disacharide pentapeptide murein units (uncrosslinked, middle of chain) in the cytosol. murein polymerizing transglycosylase 2 (three linked units), no gene assigned.
- three linked disacharide pentapeptide murein units (uncrosslinked, middle of chain) ⇌ 2 D-Alanine + three disacharide linked murein units (pentapeptide crosslinked tetrapeptide (A2pm->D-ala) tetrapeptide corsslinked tetrapeptide (A2pm->D-ala)) (middle of chain) in the cytosol. murein crosslinking transpeptidase 1A:(A2pm->D-ala) (periplasm), no gene assigned.
- H2O + two disacharide linked murein units, pentapeptide crosslinked tetrapeptide (A2pm->D-ala) (middle of chain) ⇌ D-Alanine + two disacharide linked murein units, tetrapeptide corsslinked tetrapeptide (A2pm->D-ala) (middle of chain) in the cytosol. murein D,D-carboxypeptidase (murein5px4p) (periplasm) (EC 3.4.16.4), no gene assigned.
- H2O + three disacharide linked murein units (pentapeptide crosslinked tetrapeptide (A2pm->D-ala) tetrapeptide corsslinked tetrapeptide (A2pm->D-ala)) (middle of chain) ⇌ D-Alanine + three disacharide linked murein units (tetrapeptide crosslinked tetrapeptide (A2pm->D-ala) & tetrapeptide corsslinked tetrapeptide (A2pm->D-ala)) (middle of chain) in the cytosol. murein D,D-carboxypeptidase (murein5px4px4p) (periplasm) (EC 3.4.16.4), no gene assigned.
- H2O + two linked disacharide pentapeptide murein units (uncrosslinked, middle of chain) ⇌ D-Alanine + two linked disacharide pentapeptide and tetrapeptide murein units (uncrosslinked, middle of chain) in the cytosol. murein D,D-carboxypeptidase (murein5p5p) (periplasm) (EC 3.4.16.4), no gene assigned.
- H2O + two linked disacharide pentapeptide and tetrapeptide murein units (uncrosslinked, middle of chain) ⇌ D-Alanine + two linked disacharide tetrapeptide murein units (uncrosslinked, middle of chain) in the cytosol. murein D,D-carboxypeptidase (murein5p4p) (periplasm) (EC 3.4.16.4), no gene assigned.
- H2O + two linked disacharide pentapeptide and tripeptide murein units (uncrosslinked, middle of chain) ⇌ D-Alanine + two linked disacharide tetrapeptide and tripeptide murein units (uncrosslinked, middle of chain) in the cytosol. murein D,D-carboxypeptidase (murein5p3p) (periplasm) (EC 3.4.16.4), no gene assigned.
- H2O + two linked disacharide tetrapeptide and tripeptide murein units (uncrosslinked, middle of chain) ⇌ D-Alanine + two linked disacharide tripeptide murein units (uncrosslinked, middle of chain) in the cytosol. murein L,D-carboxypeptidase (murein4p3p) (periplasm) (EC 3.4.17.13), no gene assigned.
- H2O + two disacharide linked murein units, pentapeptide crosslinked tetrapeptide (A2pm->D-ala) (middle of chain) ⇌ two linked disacharide pentapeptide and tetrapeptide murein units (uncrosslinked, middle of chain) in the cytosol. murein D,D-endopeptidase (murein5px4p) (periplasm), no gene assigned.
- H2O + 5'-Ribonucleotide → Phosphate + H+ + Ribonucleoside in the cytosol. 5'-ribonucleotide phosphohydrolase (EC 3.1.3.5), no gene assigned.
- NADPH + H+ + L-Sorbose → NADP + Sorbitol in the cytosol. D-glucitol:NADP+ oxidoreductase (EC 1.1.1.289), no gene assigned.
- O2 + D-Tryptophan → N-Formyl-D-kynurenine in the cytosol. D-tryptophan:oxygen 2,3-oxidoreductase (decyclizing) (EC 1.13.11.52), no gene assigned.
- ATP + CoA + H+ + fa1 → PPi + AMP + fa1coa in the cytosol. FACOAL140(ISO) (EC 6.2.1.3), no gene assigned.
- ATP + CoA + H+ + fa4 → PPi + AMP + fa4coa in the cytosol. FACOAL150(anteiso) (EC 6.2.1.3), no gene assigned.
- ATP + CoA + H+ + fa3 → PPi + AMP + fa3coa in the cytosol. FACOAL150(ISO) (EC 6.2.1.3), no gene assigned.
- ATP + CoA + H+ + fa6 → PPi + AMP + fa6coa in the cytosol. FACOAL160(ISO) (EC 6.2.1.3), no gene assigned.
- ATP + CoA + H+ + fa12 → PPi + AMP + fa12coa in the cytosol. FACOAL170(anteiso) (EC 6.2.1.3), no gene assigned.
- ATP + CoA + H+ + fa11 → PPi + AMP + fa11coa in the cytosol. FACOAL170(ISO) (EC 6.2.1.3), no gene assigned.
- H2S2O3 + O-Acetyl-L-serine + trdrd → Acetate + Sulfite + L-Cysteine + trdox in the cytosol. cysteine synthase (Thiosulfate) (EC 4.2.99.8, 2.5.1.47, 2.5.1.49), no gene assigned.
- H2O2 + 2 Cl- + 2 RH ⇌ 2 H2O + 2 RCl in the cytosol. Chloride:hydrogen-peroxide oxidoreductase (EC 1.11.1.10), no gene assigned.
- H2O2 + Cl- + RH ⇌ 2 H2O + RCl in the cytosol. chloride:hydrogen-peroxide oxidoreductase (EC 1.11.1.10), no gene assigned.
- NADH + H+ + Ketone → NAD + Secondary alcohol in the cytosol. Secondary_alcohol:NAD+ oxidoreductase (EC 1.1.1.1), no gene assigned.
- H2O + Phosphate monoester → Phosphate + Alcohol + H+ in the cytosol. Orthophosphoric-monoester phosphohydrolase (alkaline optimum) (EC 3.1.3.1, 3.1.3.2), no gene assigned.
- 2 H2O + Lecithin → 2 Carboxylic acid + 2 H+ + Glycerophosphocholine in the cytosol. 2-Lysophosphatidylcholine acylhydrolase (EC 3.1.1.5), no gene assigned.
- H2O + Triglyceride → Carboxylic acid + H+ + 1,2-Diacyl-sn-glycerol in the cytosol. triacylglycerol acylhydrolase (EC 3.1.1.3, 3.1.1.34, 3.1.1.79), no gene assigned.
- H2O + 1,2-Diacyl-sn-glycerol → Carboxylic acid + H+ + 2-Glyceride in the cytosol. 1,2-Diacyl-sn-glycerol acylhydrolase (EC 3.1.1.3), no gene assigned.
- NADH + H+ + trans-2,3-Dehydroacyl-[acyl-carrier protein] → NAD + Acyl-[acyl-carrier protein] in the cytosol. acyl-[acyl-carrier-protein]:NAD+ oxidoreductase (EC 1.3.1.9), no gene assigned.
- NADPH + H+ + trans-2,3-Dehydroacyl-[acyl-carrier protein] → NADP + Acyl-[acyl-carrier protein] in the cytosol. Acyl-[acyl-carrier protein]:NADP+ oxidoreductase (A-specific) (EC 1.3.1.10, 1.3.1.39), no gene assigned.
- NADH + H+ + Q → NAD + QH2 in the cytosol. NADH:ubiquinone oxidoreductase (EC 1.6.5.3), no gene assigned.
- H2O + Protein glutamine → NH3 + Protein glutamate in the cytosol. Protein glutamine amidohydrolase (EC 3.5.1.44), no gene assigned.
- S-Adenosyl-L-methionine + DNA adenine → S-Adenosyl-homocysteine + H+ + DNA 6-methylaminopurine in the cytosol. rxn06285 (EC 2.1.1.72), no gene assigned.
- S-Adenosyl-L-methionine + DNA cytosine → S-Adenosyl-homocysteine + H+ + DNA N4-methylcytosine in the cytosol. S-Adenosyl-L-methionine:DNA-cytosine N-methyltransferase (EC 2.1.1.113), no gene assigned.
- tRNA uridine → tRNA pseudouridine in the cytosol. tRNA-uridine uracilmutase (EC 5.4.99.12), no gene assigned.
- H2O + alpha-L-Fucoside → Alcohol + L-Fucose in the cytosol. alpha-L-fucoside fucohydrolase (EC 3.2.1.51), no gene assigned.
- (R)-3-Hydroxyacyl-CoA ⇌ H2O + cis-2,3-Dehydroacyl-CoA in the cytosol. (3R)-3-Hydroxyacyl-CoA hydro-lyase (EC 4.2.1.17), no gene assigned.
- S-Adenosyl-L-methionine + Phospholipid olefinic fatty acid → S-Adenosyl-homocysteine + H+ + Phospholipid cyclopropane fatty acid in the cytosol. S-Adenosyl-L-methionine:unsaturated-phospholipid methyltransferase (EC 2.1.1.79), no gene assigned.
- H2O + ADP-D-ribosyl-[dinitrogen reductase] ⇌ ADP-D-ribose + [Dinitrogen reductase] in the cytosol. ADP-D-ribosyl-[dinitrogen reductase] ADPribosylhydrolase (EC 3.2.2.24), no gene assigned.
- H2O + GM3 → Neu5Ac + LacCer in the cytosol. rxn06394 (EC 3.2.1.18), no gene assigned.
- 5-10-Methylenetetrahydrofolate + FADH2 + tRNA UpsiC → FAD + Tetrahydrofolate + tRNA TpsiC in the cytosol. 5,10-Methylenetetrahydrofolate:tRNA-UpsiC (EC 2.1.1.74), no gene assigned.
- Base Q + tRNA guanine → H+ + Guanine + tRNA queuine in the cytosol. tRNA-guanine:queuine tRNA-ribosyltransferase (EC 2.4.2.29), no gene assigned.
- H2O + Monoamide of a dicarboxylic acid → NH3 + Dicarboxylate in the cytosol. Monoamide of a dicarboxylic acid amidohydrolase (EC 3.5.1.3), no gene assigned.
- H2O + (S)-2-Haloacid ⇌ 2 H+ + Halide + (R)-2-Hydroxyacid in the cytosol. (S)-2-haloacid halidohydrolase (EC 3.8.1.2, 3.8.1.10), no gene assigned.
- H2O + S-(2-Hydroxyacyl)glutathione → GSH + 2-Hydroxy carboxylate in the cytosol. S-(2-Hydroxyacyl)glutathione hydrolase (EC 3.1.2.6), no gene assigned.
- 2 GSH + 2 H+ + Arsenate ⇌ H2O + Oxidized glutathione + Arsenite in the cytosol. arsenate reductase (EC 1.20.4.1), no gene assigned.
- H2O + N-Substituted aminoacyl-tRNA → H+ + tRNA + N-Substituted amino acid in the cytosol. Aminoacyl-tRNA aminoacylhydrolase (EC 3.1.1.29), no gene assigned.
- Ribonucleoside triphosphate + trdrd → H2O + 2'-Deoxyribonucleoside triphosphate + trdox in the cytosol. 2'-Deoxyribonucleoside triphosphate:oxydized-thioredoxin (EC 1.17.4.2), no gene assigned.
- H2O + DGDG → Galactose + MGDG in the cytosol. Digalactosyl-diacylglycerol galactohydrolase (EC 3.2.1.22), no gene assigned.
- ATP + H+ + BIOT + Apo-[acetyl-CoA carboxylase] → PPi + AMP + Holo-[acetyl-CoA carboxylase] in the cytosol. Biotin:apo-[acetyl-CoA:carbondioxide ligase (ADP-forming)] ligase (EC 6.3.4.15), no gene assigned.
- H2O + GD1a → Neu5Ac + GM1 in the cytosol. rxn06760 (EC 3.2.1.18), no gene assigned.
- H2O + GM1 → Galactose + GM2 in the cytosol. D-Galactosyl-N-acetyl-D-galactosaminyl-(N-acetylneuraminyl)-D- (EC 3.2.1.23), no gene assigned.
- H2O + GM2 → Neu5Ac + GA2 in the cytosol. rxn06752 (EC 3.2.1.18), no gene assigned.
- S-Adenosyl-L-methionine + Dihydroflavodoxin + [Formate C-acetyltransferase]-glycine ⇌ L-Methionine + 5'-Deoxyadenosine + Flavodoxin semiquinone + [Formate C-acetyltransferase]-glycin-2-yl radical in the cytosol. Formate acetyltransferase-glycine (EC 1.97.1.4), no gene assigned.
- H2O + Cyanoglycoside → D-Glucose + Cyanohydrin in the cytosol. Cyanoglycoside glucohydrolase (EC 3.2.1.21), no gene assigned.
- cis-3-Chloro-2-propene-1-ol → 2 H+ + cis-3-Chloroallyl aldehyde in the cytosol. rxn06889 (EC 1.1.1.1), no gene assigned.
- 2 H+ + O2- + Reduced rubredoxin ⇌ H2O2 + Oxidized rubredoxin in the cytosol. rubredoxin:superoxide oxidoreductase (EC 1.15.1.2), no gene assigned.
- H2O + Amide → NH3 + Carboxylic acid in the cytosol. rxn07056 (EC 3.5.1.1, 3.5.1.2, 3.5.1.3, 3.5.1.4, 3.5.1.5, 3.5.1.6, 3.5.1.12, 3.5.1.19, 3.5.1.20, 3.5.1.29, 3.5.1.30, 3.5.1.35, 3.5.1.38, 3.5.1.42, 3.5.1.43, 3.5.1.44), no gene assigned.
- NADPH + H+ + 3-oxo-cis-dodec-5-enoyl-[acyl-carrier protein] → NADP + (R)-3-hydroxy-cis-dodec-5-enoyl-[acyl-carrier protein] in the cytosol. 3-oxoacyl-[acyl-carrier-protein] reductase (n-C12:1) (EC 1.1.1.100), no gene assigned.
- NADPH + H+ + 3-oxo-cis-myristol-7-eoyl-[acyl-carrier protein] → NADP + (R)-3-hydroxy-cis-myristol-7-eoyl-[acyl-carrier protein] in the cytosol. 3-oxoacyl-[acyl-carrier-protein] reductase (n-C14:1) (EC 1.1.1.100), no gene assigned.